A KEGG organism pathway
Organism: Rhizobium etli bv. mimosae Mim1 (Prokaryotes > Bacteria > Alphaproteobacteria > Rhizobium) (part 2 of 3)
Genes are placed on KEGG's reference pathway by orthology. The organism may not use every step.

[Further reactions]
* (3S)-3-Hydroxyadipyl-CoA <=> 3-Oxoadipyl-CoA. (3S)-3-Hydroxyadipyl-CoA + NAD+ <=> 3-Oxoadipyl-CoA + NADH + H+ (R06941, EC 1.1.1.157, 1.1.1.35). Catalysed by 3-hydroxybutyryl-CoA dehydrogenase: hbdA (REMIM1_CH03878); 3-hydroxyacyl-CoA dehydrogenase / enoyl-CoA hydratase / 3-hydroxybutyryl-CoA epimerase: fadJ.
* 3-Oxoadipyl-CoA <=> Succinyl-CoA. Succinyl-CoA + Acetyl-CoA <=> CoA + 3-Oxoadipyl-CoA (R00829, EC 2.3.1.174). Catalysed by 3-oxoadipyl-CoA thiolase: pcaF (REMIM1_PD00214).
* Acetate <=> Acetyl-CoA. ATP + Acetate + CoA <=> AMP + Diphosphate + Acetyl-CoA (R00235, EC 6.2.1.1). Catalysed by acetyl-CoA synthetase: REMIM1_CH03856, acsA (REMIM1_CH04230).
* Formate + Tetrahydrofolate <=> 10-Formyltetrahydrofolate. Tetrahydrofolate + Formate + ATP <=> ADP + Orthophosphate + 10-Formyltetrahydrofolate (R00943, EC 6.3.4.3). Catalysed by formate--tetrahydrofolate ligase: fhs (REMIM1_CH03125).
* 10-Formyltetrahydrofolate <=> 5,10-Methenyltetrahydrofolate. 5,10-Methenyltetrahydrofolate + H2O <=> 10-Formyltetrahydrofolate + H+ (R01655, EC 3.5.4.9). Catalysed by methylenetetrahydrofolate dehydrogenase (NADP+) / methenyltetrahydrofolate cyclohydrolase: folD-1 (REMIM1_CH00707), folD-2 (REMIM1_PD00438).
* 5,10-Methenyltetrahydrofolate <=> 5,10-Methylenetetrahydrofolate. 5,10-Methylenetetrahydrofolate + NADP+ <=> 5,10-Methenyltetrahydrofolate + NADPH (R01220, EC 1.5.1.5). Catalysed by methylenetetrahydrofolate dehydrogenase (NADP+) / methenyltetrahydrofolate cyclohydrolase: folD-1, folD-2.
* 5,10-Methylenetetrahydrofolate <=> 5-Methyltetrahydrofolate. 5-Methyltetrahydrofolate + NAD+ <=> 5,10-Methylenetetrahydrofolate + NADH + H+ (R07168, EC 1.5.1.54). Catalysed by methylenetetrahydrofolate reductase (NADH): metF (REMIM1_CH02921).
* 5-Aminopentanal <=> 5-Aminopentanoate. 5-Aminopentanal + NAD+ + H2O <=> 5-Aminopentanoate + NADH + H+ (R12215, EC 1.2.1.19). Catalysed by aminobutyraldehyde dehydrogenase: prr (REMIM1_CH03741).
* Maleic acid <=> Fumarate (R01087, EC 5.2.1.1). Catalysed by maleate isomerase: eutA (REMIM1_PF00733).
* (2R)-3-Sulfolactate <=> 3-Sulfopyruvate. (2R)-3-Sulfolactate + NAD+ <=> 3-Sulfopyruvate + NADH + H+ (R07136, EC 1.1.1.37). Catalysed by malate dehydrogenase: mdh.
* D-Galactonate <=> 2-Dehydro-3-deoxy-D-galactonate. D-Galactonate <=> 2-Dehydro-3-deoxy-D-galactonate + H2O (R03033, EC 4.2.1.6). Catalysed by galactonate dehydratase: dgoD-1 (REMIM1_CH03775), REMIM1_PD00103.
* 5-Carboxymethyl-2-hydroxymuconate <=> 5-Carboxy-2-oxohept-3-enedioate (R04379, EC 5.3.3.10). Catalysed by 5-carboxymethyl-2-hydroxymuconate isomerase: REMIM1_CH02300.
* 3-Oxopropanoate <=> Acetyl-CoA. 3-Oxopropanoate + CoA + NAD+ <=> Acetyl-CoA + CO2 + NADH + H+ (R00705, EC 1.2.1.18, 1.2.1.27). Catalysed by malonate-semialdehyde dehydrogenase (acetylating) / methylmalonate-semialdehyde dehydrogenase: iolA (REMIM1_CH00746).
* 3-Oxopropanoate <=> Acetyl-CoA. 3-Oxopropanoate + CoA + NADP+ <=> Acetyl-CoA + CO2 + NADPH + H+ (R00706, EC 1.2.1.18). Catalysed by malonate-semialdehyde dehydrogenase (acetylating) / methylmalonate-semialdehyde dehydrogenase: iolA.
* Glycerone <=> Glycerone phosphate. ATP + Glycerone <=> ADP + Glycerone phosphate (R01011, EC 2.7.1.29). Catalysed by triose/dihydroxyacetone kinase / FAD-AMP lyase (cyclizing): REMIM1_CH03029.
* Oxaloacetate <=> Phosphoenolpyruvate. ATP + Oxaloacetate <=> ADP + Phosphoenolpyruvate + CO2 (R00341, EC 4.1.1.49). Catalysed by phosphoenolpyruvate carboxykinase (ATP): pckA (REMIM1_CH00037).
* 3-(Methylthio)propanoyl-CoA <=> 3-(Methylthio)acryloyl-CoA. 3-(Methylthio)propanoyl-CoA + Acceptor <=> 3-(Methylthio)acryloyl-CoA + Reduced acceptor (R11130, EC 1.3.99.41). Catalysed by 3-(methylsulfanyl)propanoyl-CoA dehydrogenase: REMIM1_CH00567, REMIM1_CH00920.
* (Z)-But-2-ene-1,2,3-tricarboxylate <=> (2S,3R)-3-Hydroxybutane-1,2,3-tricarboxylate. (2S,3R)-3-Hydroxybutane-1,2,3-tricarboxylate <=> (Z)-But-2-ene-1,2,3-tricarboxylate + H2O (R04425, EC 4.2.1.99). Catalysed by aconitate hydratase A / 2-methylisocitrate dehydratase: acnA.
* Acetaldehyde <=> Acetate. Acetaldehyde + NAD+ + H2O <=> Acetate + NADH + H+ (R00710, EC 1.2.1.3). Catalysed by aldehyde dehydrogenase (NAD+): REMIM1_PE00458, REMIM1_PE00488, REMIM1_PF00553, REMIM1_PF00575.
* Acetaldehyde <=> Acetate. Acetaldehyde + NADP+ + H2O <=> Acetate + NADPH + H+ (R00711, EC 1.2.1.-). Catalysed by aldehyde dehydrogenase: REMIM1_CH03802.
* Acetylene <=> Ethylene. Acetylene + Reduced ferredoxin + 2 H+ + ATP + H2O <=> Ethylene + Oxidized ferredoxin + ADP + Orthophosphate (R05496, EC 1.18.6.1). Catalysed by nitrogenase molybdenum-iron protein alpha chain: nifD (REMIM1_PE00302); nitrogenase iron protein NifH: nifH-1 (REMIM1_PE00303), nifH-2 (REMIM1_PE00380); nitrogenase molybdenum-iron protein beta chain: nifK (REMIM1_PE00301).
* Glycolate <=> Glyoxylate. Glycolate + NADP+ <=> Glyoxylate + NADPH + H+ (R00465, EC 1.1.1.79). Catalysed by glyoxylate/hydroxypyruvate reductase: ghrA-1, ghrA-2.
* Glycolate <=> Glyoxylate. Glycolate + Oxygen <=> Glyoxylate + Hydrogen peroxide (R00475, EC 1.1.3.15). Catalysed by glycolate dehydrogenase FAD-linked subunit: glcD-1 (REMIM1_CH00817), glcD-2 (REMIM1_PF00839); glycolate dehydrogenase FAD-binding subunit: glcE-1 (REMIM1_CH00818), glcE-2 (REMIM1_PF00838); glycolate dehydrogenase iron-sulfur subunit: glcF-1 (REMIM1_CH00819), glcF-2 (REMIM1_PF00837).
* Glycolate <=> Glyoxylate. Glycolate + Acceptor <=> Glyoxylate + Reduced acceptor (R00476, EC 1.1.99.14). Catalysed by glycolate dehydrogenase FAD-linked subunit: glcD-1, glcD-2; glycolate dehydrogenase FAD-binding subunit: glcE-1, glcE-2; glycolate dehydrogenase iron-sulfur subunit: glcF-1, glcF-2.
* Glycolate <=> Glyoxylate. Glycolate + NAD+ <=> Glyoxylate + NADH + H+ (R00717, EC 1.1.1.26). Catalysed by glyoxylate reductase: gyaR-1.
* Fumarate + Acetoacetate <=> 4-Fumarylacetoacetate. Acetoacetate + Fumarate <=> 4-Fumarylacetoacetate + H2O (R01364, EC 3.7.1.2). Catalysed by fumarylacetoacetate (FAA) hydrolase: REMIM1_CH01788.
* (S)-Malate <=> Glyoxylate. (S)-Malate + CoA <=> Acetyl-CoA + H2O + Glyoxylate (R00472, EC 2.3.3.9). Catalysed by malate synthase: glcB (REMIM1_CH00053).
* Pyruvate <=> Phosphoenolpyruvate. ATP + Pyruvate <=> ADP + Phosphoenolpyruvate (R00200, EC 2.7.1.40). Catalysed by pyruvate kinase: REMIM1_CH03613.
* Pyruvate <=> Acetyl-CoA. Pyruvate + CoA + NAD+ <=> Acetyl-CoA + CO2 + NADH + H+ (R00209, EC 1.2.1.104). Catalysed by pyruvate dehydrogenase E1 component subunit alpha: pdhA (REMIM1_CH01992); pyruvate dehydrogenase E1 component subunit beta: pdhB-1 (REMIM1_CH01993); dihydrolipoyl dehydrogenase: lpdA-1 (REMIM1_CH01997), REMIM1_CH03974, lpdV (REMIM1_PB00074), lpdA-2 (REMIM1_PF00816); pyruvate dehydrogenase E2 component (dihydrolipoyllysine-residue acetyltransferase): pdhC-1 (REMIM1_CH01994), pdhC-2 (REMIM1_PF00817), acoC-1 (REMIM1_PF00857), acoC-2 (REMIM1_PF00870).
* Pyruvate + Succinate semialdehyde <=> 2,4-Dihydroxyhept-2-enedioate. Succinate semialdehyde + Pyruvate <=> 2,4-Dihydroxyhept-2-enedioate (R01647, EC 4.1.2.52). Catalysed by 4-hydroxy-2-oxoheptanedioate aldolase: hpcH (REMIM1_CH02310), REMIM1_PD00345.
* Succinate semialdehyde <=> Succinate. Succinate semialdehyde + NAD+ + H2O <=> Succinate + NADH + H+ (R00713, EC 1.2.1.16). Catalysed by succinate-semialdehyde dehydrogenase / glutarate-semialdehyde dehydrogenase: gabD-1, REMIM1_CH02157, REMIM1_PB00034, gabD-2, gabD-3, REMIM1_PF00546, REMIM1_PF00573.
* Succinate semialdehyde <=> Succinate. Succinate semialdehyde + NADP+ + H2O <=> Succinate + NADPH + H+ (R00714, EC 1.2.1.16, 1.2.1.79). Catalysed by succinate-semialdehyde dehydrogenase / glutarate-semialdehyde dehydrogenase: gabD-1, REMIM1_CH02157, REMIM1_PB00034, gabD-2, gabD-3, REMIM1_PF00546, REMIM1_PF00573.
* (S)-3-Hydroxybutanoyl-CoA <=> Acetoacetyl-CoA. (S)-3-Hydroxybutanoyl-CoA + NADP+ <=> Acetoacetyl-CoA + NADPH + H+ (R01976, EC 1.1.1.157). Catalysed by 3-hydroxybutyryl-CoA dehydrogenase: hbdA.
* 4-Methylcatechol <=> 3-Methyl-cis,cis-hexadienedioate. 4-Methylcatechol + Oxygen <=> 3-Methyl-cis,cis-hexadienedioate (R05299, EC 1.13.11.1). Catalysed by catechol 1,2-dioxygenase: REMIM1_CH02308.
* Oxaloacetate + Glycine <=> Glyoxylate + L-Aspartate. Glycine + Oxaloacetate <=> Glyoxylate + L-Aspartate (R00373, EC 2.6.1.35). Catalysed by glycine---oxaloacetate transaminase: sgaA.
* L-Glutamate <=> L-Glutamine. 2 L-Glutamate + NADP+ <=> L-Glutamine + 2-Oxoglutarate + NADPH + H+ (R00114, EC 1.4.1.13). Catalysed by glutamate synthase (NADPH) large chain: gltB; glutamate synthase (NADPH) small chain: gltD.
* L-Glutamate <=> 2-Oxoglutarate. L-Glutamate + NAD+ + H2O <=> 2-Oxoglutarate + Ammonia + NADH + H+ (R00243, EC 1.4.1.2, 1.4.1.3). Catalysed by glutamate dehydrogenase (NAD(P)+): REMIM1_PC00072, REMIM1_PC00130, REMIM1_PE00253, REMIM1_PF00167; glutamate dehydrogenase: gdhB (REMIM1_CH04223).
* 2-Oxoglutarate <=> Succinyl-CoA. 2-Oxoglutarate + CoA + NAD+ <=> Succinyl-CoA + CO2 + NADH + H+ (R08549, EC 1.2.1.105). Catalysed by 2-oxoglutarate dehydrogenase E1 component: sucA (REMIM1_CH03981); dihydrolipoyl dehydrogenase: lpdA-1, REMIM1_CH03974, lpdV, lpdA-2; 2-oxoglutarate dehydrogenase E2 component (dihydrolipoamide succinyltransferase): sucB (REMIM1_CH03979).
* 4-Aminobutanoate <=> Succinate semialdehyde. 4-Aminobutanoate + 2-Oxoglutarate <=> Succinate semialdehyde + L-Glutamate (R01648, EC 2.6.1.19). Catalysed by 4-aminobutyrate aminotransferase: gabT-1 (REMIM1_CH00096), gabT-2 (REMIM1_PE00446).
* 4-Aminobutanoate <=> Succinate semialdehyde. 4-Aminobutanoate + Pyruvate <=> Succinate semialdehyde + L-Alanine (R10178, EC 2.6.1.96). Catalysed by 4-aminobutyrate---pyruvate transaminase: REMIM1_CH02155.
* L-Glutamate <=> L-Glutamyl-tRNA(Glu). tRNA(Glu) + L-Glutamate + ATP <=> L-Glutamyl-tRNA(Glu) + Diphosphate + AMP (R05578, EC 6.1.1.17). Catalysed by glutamyl-tRNA synthetase: gltX (REMIM1_CH03733).
* 5-Aminolevulinate <=> Porphobilinogen. 2 5-Aminolevulinate <=> Porphobilinogen + 2 H2O (R00036, EC 4.2.1.24). Catalysed by porphobilinogen synthase: hemB (REMIM1_CH01519).
* Porphobilinogen <=> Hydroxymethylbilane. 4 Porphobilinogen + H2O <=> Hydroxymethylbilane + 4 Ammonia (R00084, EC 2.5.1.61). Catalysed by hydroxymethylbilane synthase: hemC (REMIM1_CH03997).
* Hydroxymethylbilane <=> Uroporphyrinogen III. Hydroxymethylbilane <=> Uroporphyrinogen III + H2O (R03165, EC 4.2.1.75). Catalysed by uroporphyrinogen-III synthase: hemD (REMIM1_CH03998).
* Uroporphyrinogen III <=> Precorrin 2. 2 S-Adenosyl-L-methionine + Uroporphyrinogen III <=> 2 S-Adenosyl-L-homocysteine + Precorrin 2 (R03194, EC 2.1.1.107). Catalysed by uroporphyrin-III C-methyltransferase / precorrin-2 dehydrogenase / sirohydrochlorin ferrochelatase: cysG (REMIM1_CH02017); uroporphyrin-III C-methyltransferase: cobA (REMIM1_CH02507).
* Precorrin 2 <=> Sirohydrochlorin. Precorrin 2 + NAD+ <=> Sirohydrochlorin + NADH + H+ (R03947, EC 1.3.1.76). Catalysed by uroporphyrin-III C-methyltransferase / precorrin-2 dehydrogenase / sirohydrochlorin ferrochelatase: cysG.
* Isocitrate <=> Glyoxylate. Isocitrate <=> Succinate + Glyoxylate (R00479, EC 4.1.3.1). Catalysed by isocitrate/methylisocitrate lyase: aceA-1 (REMIM1_CH00727), aceA-2 (REMIM1_PF00915).
* 3-Phospho-D-glycerate <=> 3-Phosphonooxypyruvate. 3-Phospho-D-glycerate + NAD+ <=> 3-Phosphonooxypyruvate + NADH + H+ (R01513, EC 1.1.1.95). Catalysed by D-3-phosphoglycerate dehydrogenase / 2-oxoglutarate reductase: serA (REMIM1_CH03519), REMIM1_PF00530, REMIM1_PF00924.
* Glycerone phosphate <=> Methylglyoxal. Glycerone phosphate <=> Methylglyoxal + Orthophosphate (R01016, EC 4.2.3.3). Catalysed by methylglyoxal synthase: mgsA (REMIM1_CH00181).
* D-Fructose 6-phosphate <=> D-Erythrose 4-phosphate. D-Fructose 6-phosphate + Orthophosphate <=> Acetyl phosphate + D-Erythrose 4-phosphate + H2O (R00761, EC 4.1.2.22). Catalysed by xylulose-5-phosphate/fructose-6-phosphate phosphoketolase: REMIM1_CH03506.
* D-Fructose 6-phosphate <=> D-Fructose 1,6-bisphosphate. Diphosphate + D-Fructose 6-phosphate <=> Orthophosphate + D-Fructose 1,6-bisphosphate (R00764, EC 2.7.1.90). Catalysed by diphosphate-dependent phosphofructokinase: REMIM1_CH02911.
* D-Ribose 5-phosphate <=> 5-Phospho-alpha-D-ribose 1-diphosphate. ATP + D-Ribose 5-phosphate <=> AMP + 5-Phospho-alpha-D-ribose 1-diphosphate (R01049, EC 2.7.6.1). Catalysed by ribose-phosphate pyrophosphokinase: prs (REMIM1_CH03069).
* L-Lysine <=> N6-Hydroxy-L-lysine. L-Lysine + Oxygen + NADPH + H+ <=> N6-Hydroxy-L-lysine + NADP+ + H2O (R00448, EC 1.14.13.59). Catalysed by lysine N6-hydroxylase: iucD (REMIM1_PF00420).
* N6-Hydroxy-L-lysine <=> N6-Acetyl-N6-hydroxy-L-lysine. Acetyl-CoA + N6-Hydroxy-L-lysine <=> CoA + N6-Acetyl-N6-hydroxy-L-lysine (R03168, EC 2.3.1.102). Catalysed by acetyl CoA:N6-hydroxylysine acetyl transferase: iucB (REMIM1_PF00417).
* D-Lysine <=> 6-Amino-2-oxohexanoate. D-Lysine + 2-Oxo acid <=> 6-Amino-2-oxohexanoate + D-Amino acid (R02851, EC 2.6.1.21). Catalysed by D-alanine transaminase: dat (REMIM1_CH02012).
* L-Serine <=> O-Acetyl-L-serine. L-Serine + Acetyl-CoA <=> O-Acetyl-L-serine + CoA (R00586, EC 2.3.1.30). Catalysed by serine O-acetyltransferase: cysE-1 (REMIM1_CH01960), cysE-2 (REMIM1_CH03703).
* Hydrogen sulfide + O-Acetyl-L-serine <=> Acetate + L-Cysteine. O-Acetyl-L-serine + Hydrogen sulfide <=> L-Cysteine + Acetate (R00897, EC 2.5.1.47). Catalysed by cysteine synthase: cysK (REMIM1_CH00328), cysB (REMIM1_CH01819).
* L-Serine <=> 5,10-Methylenetetrahydromethanopterin. L-Serine + 5,6,7,8-Tetrahydromethanopterin <=> 5,10-Methylenetetrahydromethanopterin + Glycine + H2O (R09099, EC 2.1.2.1). Catalysed by glycine hydroxymethyltransferase: glyA.
* 2-Phospho-D-glycerate <=> 3-Phospho-D-glycerate (R01518, EC 5.4.2.11). Catalysed by 2,3-bisphosphoglycerate-dependent phosphoglycerate mutase: gpmA (REMIM1_CH00177), REMIM1_CH02365.
* alpha-D-Glucose 6-phosphate <=> beta-D-Fructose 6-phosphate (R02740, EC 5.3.1.9). Catalysed by glucose-6-phosphate isomerase: pgi.
* Homogentisate <=> 4-Maleylacetoacetate. Homogentisate + Oxygen <=> 4-Maleylacetoacetate (R02519, EC 1.13.11.5). Catalysed by homogentisate 1,2-dioxygenase: hmgA (REMIM1_CH01787).
* 4-Maleylacetoacetate <=> 4-Fumarylacetoacetate (R03181, EC 5.2.1.2). Catalysed by maleylacetoacetate isomerase: maiA-1 (REMIM1_CH01789), maiA-2 (REMIM1_CH02425).
* 3-Fumarylpyruvate <=> Fumarate + Pyruvate. 3-Fumarylpyruvate + H2O <=> Fumarate + Pyruvate (R01085, EC 3.7.1.20). Catalysed by fumarylpyruvate hydrolase: REMIM1_CH02739.
* 3,4-Dihydroxybenzoate <=> 3-Carboxy-cis,cis-muconate. 3,4-Dihydroxybenzoate + Oxygen <=> 3-Carboxy-cis,cis-muconate (R01631, EC 1.13.11.3). Catalysed by protocatechuate 3,4-dioxygenase, alpha subunit: pcaG (REMIM1_PD00056); protocatechuate 3,4-dioxygenase, beta subunit: pcaH (REMIM1_PD00057).
* Formate <=> CO2. Formate + NAD+ <=> H+ + CO2 + NADH (R00519, EC 1.17.1.9). Catalysed by formate dehydrogenase major subunit: REMIM1_CH03947; formate dehydrogenase iron-sulfur subunit: REMIM1_CH03948; formate dehydrogenase subunit delta: REMIM1_CH03945; formate dehydrogenase subunit gamma: REMIM1_CH03949.
* 4-Hydroxybenzoate <=> 3,4-Dihydroxybenzoate. 4-Hydroxybenzoate + Oxygen + NADPH + H+ <=> 3,4-Dihydroxybenzoate + NADP+ + H2O (R01298, EC 1.14.13.2). Catalysed by p-hydroxybenzoate 3-monooxygenase: pobA (REMIM1_CH03508).
* 2,3-Dihydroxytoluene <=> 2-Hydroxy-6-keto-2,4-heptadienoate. 2,3-Dihydroxytoluene + Oxygen <=> 2-Hydroxy-6-keto-2,4-heptadienoate (R04089, EC 1.13.11.2). Catalysed by catechol 2,3-dioxygenase: REMIM1_CH01235.
* Formaldehyde <=> Formate. Formaldehyde + NAD+ + H2O <=> Formate + NADH + H+ (R00604, EC 1.2.1.46). Catalysed by glutathione-independent formaldehyde dehydrogenase: fdhA (REMIM1_PB00133).
* Formaldehyde <=> S-(Hydroxymethyl)glutathione. Glutathione + Formaldehyde <=> S-(Hydroxymethyl)glutathione (R06982, EC 4.4.1.22). Catalysed by S-(hydroxymethyl)glutathione synthase: gfa (REMIM1_PF00508).
* S-(Hydroxymethyl)glutathione <=> S-Formylglutathione. S-(Hydroxymethyl)glutathione + NAD+ <=> S-Formylglutathione + NADH + H+ (R06983, EC 1.1.1.284). Catalysed by S-(hydroxymethyl)glutathione dehydrogenase / alcohol dehydrogenase: adhI-1 (REMIM1_CH02236), adhI-2 (REMIM1_PF00506).
* S-Formylglutathione <=> Formate. S-Formylglutathione + H2O <=> Formate + Glutathione (R00527, EC 3.1.2.12). Catalysed by S-formylglutathione hydrolase: REMIM1_PF00507.
* Methylamine <=> N-Methyl-L-glutamate. Methylamine + L-Glutamate <=> Ammonia + N-Methyl-L-glutamate (R01586, EC 2.1.1.21). Catalysed by methylamine---glutamate N-methyltransferase subunit A: glxB (REMIM1_PD00443); methylamine---glutamate N-methyltransferase subunit B: glxC (REMIM1_PD00442); methylamine---glutamate N-methyltransferase subunit C: glxD (REMIM1_PD00441).
* N-Methyl-L-glutamate <=> Formaldehyde. N-Methyl-L-glutamate + Acceptor + H2O <=> L-Glutamate + Formaldehyde + Reduced acceptor (R00609, EC 1.5.99.5). Catalysed by methylglutamate dehydrogenase subunit A: soxB-2 (REMIM1_PD00446); methylglutamate dehydrogenase subunit B: soxD-2 (REMIM1_PD00447); methylglutamate dehydrogenase subunit C: soxA-2 (REMIM1_PD00448); methylglutamate dehydrogenase subunit D: soxG-2 (REMIM1_PD00449).
* D-Gluconic acid <=> 6-Phospho-D-gluconate. ATP + D-Gluconic acid <=> ADP + 6-Phospho-D-gluconate (R01737, EC 2.7.1.12). Catalysed by gluconokinase: idnK-1 (REMIM1_CH00753), idnK-2 (REMIM1_PB00160).
* 2-Dehydro-3-deoxy-D-gluconate <=> (4S)-4,6-Dihydroxy-2,5-dioxohexanoate. 2-Dehydro-3-deoxy-D-gluconate + NAD+ <=> (4S)-4,6-Dihydroxy-2,5-dioxohexanoate + NADH + H+ (R01542, EC 1.1.1.127). Catalysed by 2-dehydro-3-deoxy-D-gluconate 5-dehydrogenase: kduD-1 (REMIM1_PD00420).
* L-Aspartate 4-semialdehyde <=> (2S,4S)-4-Hydroxy-2,3,4,5-tetrahydrodipicolinate. L-Aspartate 4-semialdehyde + Pyruvate <=> (2S,4S)-4-Hydroxy-2,3,4,5-tetrahydrodipicolinate + H2O (R10147, EC 4.3.3.7). Catalysed by 4-hydroxy-tetrahydrodipicolinate synthase: REMIM1_CH00616, dapA-1 (REMIM1_CH01390), dapA-2 (REMIM1_CH02835), REMIM1_CH03202, REMIM1_CH03968, REMIM1_PA00035, REMIM1_PE00216, REMIM1_PE00218, REMIM1_PE00238, REMIM1_PF00105, REMIM1_PF00510, REMIM1_PF00687.
* 5-Hydroxyectoine <=> (2S,3S)-2-Acetamido-3-hydroxy-4-aminobutyrate. 5-Hydroxyectoine + H2O <=> (2S,3S)-2-Acetamido-3-hydroxy-4-aminobutyrate (R13638, EC 3.5.4.44). Catalysed by ectoine hydrolase: REMIM1_PC00109, eutD-1, eutD-2, REMIM1_PC00149, REMIM1_PE00247, eutD-3.
* (2S,3S)-2-Acetamido-3-hydroxy-4-aminobutyrate <=> 4-Amino-L-allothreonine. (2S,3S)-2-Acetamido-3-hydroxy-4-aminobutyrate + H2O <=> 4-Amino-L-allothreonine + Acetate (R13639, EC 3.5.1.125). Catalysed by N2-acetyl-L-2,4-diaminobutanoate deacetylase: eutE.
* 2-Oxohept-3-enedioate <=> 2,4-Dihydroxyhept-2-enedioate. 2-Oxohept-3-enedioate + H2O <=> 2,4-Dihydroxyhept-2-enedioate (R04132, EC 4.2.1.-). Catalysed by 2-oxo-hept-3-ene-1,7-dioate hydratase: REMIM1_CH02309.
* 3-Hydroxypimeloyl-CoA <=> 3-Oxopimeloyl-CoA. 3-Hydroxypimeloyl-CoA + NAD+ <=> 3-Oxopimeloyl-CoA + NADH + H+ (R05305, EC 1.1.1.35). Catalysed by 3-hydroxyacyl-CoA dehydrogenase / enoyl-CoA hydratase / 3-hydroxybutyryl-CoA epimerase: fadJ; 3-hydroxyacyl-CoA dehydrogenase: REMIM1_PF00890.
* Xanthine <=> Urate. Xanthine + NAD+ + H2O <=> Urate + NADH + H+ (R02103, EC 1.17.1.4). Catalysed by xanthine dehydrogenase small subunit: xdhA (REMIM1_CH03174); xanthine dehydrogenase large subunit: xdhB (REMIM1_CH03175).
* 5-Hydroxyisourate <=> 5-Hydroxy-2-oxo-4-ureido-2,5-dihydro-1H-imidazole-5-carboxylate. 5-Hydroxyisourate + H2O <=> 5-Hydroxy-2-oxo-4-ureido-2,5-dihydro-1H-imidazole-5-carboxylate (R06601, EC 3.5.2.17). Catalysed by 5-hydroxyisourate hydrolase: REMIM1_CH03191.
* (S)-Allantoin <=> Allantoate. (S)-Allantoin + H2O <=> Allantoate (R02425, EC 3.5.2.5). Catalysed by allantoinase: REMIM1_CH00357; allantoinase: REMIM1_CH03195.
* Urea <=> HCO3- + Ammonia. Urea + 2 H2O <=> HCO3- + 2 Ammonia (R13420, EC 3.5.1.5). Catalysed by urease subunit alpha: ureC (REMIM1_CH03365); urease subunit beta: ureB (REMIM1_CH03368); urease subunit gamma: ureA (REMIM1_CH03370).
* Ammonia <=> L-Glutamine. ATP + L-Glutamate + Ammonia <=> ADP + Orthophosphate + L-Glutamine (R00253, EC 6.3.1.2). Catalysed by glutamine synthetase: REMIM1_CH00719, REMIM1_CH01322, glnA (REMIM1_CH02110), REMIM1_CH02937, glnII (REMIM1_CH03153).
* (S)-Ureidoglycine <=> (S)-Ureidoglycolate. (S)-Ureidoglycine + H2O <=> (S)-Ureidoglycolate + Ammonia (R05554, EC 3.5.3.26). Catalysed by (S)-ureidoglycine aminohydrolase: REMIM1_PD00364.
* (S)-Allantoin <=> (R)(-)-Allantoin (R03925, EC 5.1.99.3). Catalysed by allantoin racemase: REMIM1_CH02956.
* Urate <=> 5-Hydroxyisourate. Urate + NADH + H+ + Oxygen <=> 5-Hydroxyisourate + NAD+ + H2O (R09514, EC 1.14.13.113). Catalysed by FAD-dependent urate hydroxylase: REMIM1_PD00236.
* Acrylic acid <=> Acrylamide. Acrylic acid + Ammonia <=> Acrylamide + H2O (R05551, EC 3.5.1.4). Catalysed by amidase: REMIM1_PA00098, REMIM1_PA00114, REMIM1_PC00123, REMIM1_PE00430.
* Acrylamide <=> Acrylonitrile. Acrylamide <=> Acrylonitrile + H2O (R05379, EC 4.2.1.84). Catalysed by nitrile hydratase subunit alpha: nthA (REMIM1_CH02826); nitrile hydratase subunit beta: nthB (REMIM1_CH02825).
* 3'-Phosphoadenylyl sulfate <=> Adenylyl sulfate. 3'-Phosphoadenylyl sulfate + H2O <=> Adenylyl sulfate + Orthophosphate (R00508, EC 3.1.3.7). Catalysed by 3'(2'), 5'-bisphosphate nucleotidase: cysQ-1 (REMIM1_CH03387), cysQ-2 (REMIM1_PE00075).
* O-Succinyl-L-homoserine + Hydrogen sulfide <=> L-Homocysteine + Succinate (R01288, EC 2.5.1.-). Catalysed by O-succinylhomoserine sulfhydrylase: metZ (REMIM1_CH00531).
* 3-Oxoadipate <=> 3-Oxoadipyl-CoA. Succinyl-CoA + 3-Oxoadipate <=> Succinate + 3-Oxoadipyl-CoA (R02990, EC 2.8.3.6). Catalysed by 3-oxoadipate CoA-transferase, alpha subunit: pcaI (REMIM1_PD00212); 3-oxoadipate CoA-transferase, beta subunit: pcaJ (REMIM1_PD00213).
* Nitrogen <=> Ammonia. 16 ATP + Nitrogen + 8 Reduced ferredoxin + 8 H+ + 16 H2O <=> 16 Orthophosphate + 16 ADP + 8 Oxidized ferredoxin + 2 Ammonia + Hydrogen (R05185, EC 1.18.6.1). Catalysed by nitrogenase molybdenum-iron protein alpha chain: nifD; nitrogenase iron protein NifH: nifH-1, nifH-2; nitrogenase molybdenum-iron protein beta chain: nifK.
* Thiosulfate <=> Sulfite. Thiosulfate + Cyanide ion <=> Sulfite + Thiocyanate (R01931, EC 2.8.1.1). Catalysed by thiosulfate/3-mercaptopyruvate sulfurtransferase: sseA (REMIM1_CH01817).
* Parapyruvate <=> Pyruvate. Parapyruvate <=> 2 Pyruvate (R00008, EC 4.1.3.17). Catalysed by 4-hydroxy-4-methyl-2-oxoglutarate aldolase: REMIM1_PF00163, REMIM1_PF00169, REMIM1_PF00925.
* D-Glucose 1-phosphate <=> UDP-glucose. UTP + D-Glucose 1-phosphate <=> Diphosphate + UDP-glucose (R00289, EC 2.7.7.9). Catalysed by UTP--glucose-1-phosphate uridylyltransferase: exoN (REMIM1_CH03632).
* UDP-glucose <=> UDP-glucuronate. UDP-glucose + H2O + 2 NAD+ <=> UDP-glucuronate + 2 NADH + 2 H+ (R00286, EC 1.1.1.22). Catalysed by UDPglucose 6-dehydrogenase: rkpK (REMIM1_CH03294).
* 4-Carboxy-4-hydroxy-2-oxoadipate <=> Pyruvate + Oxaloacetate. 4-Carboxy-4-hydroxy-2-oxoadipate <=> Oxaloacetate + Pyruvate (R00350, EC 4.1.3.17). Catalysed by 4-hydroxy-4-methyl-2-oxoglutarate aldolase: REMIM1_PF00163, REMIM1_PF00169, REMIM1_PF00925.
* O-Phospho-L-serine <=> L-Serine. O-Phospho-L-serine + H2O <=> L-Serine + Orthophosphate (R00582, EC 3.1.3.3). Catalysed by phosphoserine phosphatase: REMIM1_CH02837.

This pathway is Microbial metabolism in diverse environments - Rhizobium etli bv. mimosae Mim1.
KEGG pathway rel01120
